Synthesis and degradation of ketone bodies in Streptococcus pneumoniae (strain 670-6B)
Subsystem of Path2Models BMID000000140300, a genome-scale metabolic model of Streptococcus pneumoniae (strain 670-6B). It holds 2 reactions and 1 gene.
The model assigns no subsystems; reactions are grouped by the KEGG pathway of their KEGG reaction, so a group may be only a fragment of its pathway. Arrows are two-way because the pipeline did not curate directions.

1. acetyl-CoA:acetoacetyl-CoA C-acetyltransferase (thioester-hydrolysing, carboxymethyl-forming) (MNXR2982_i), EC 2.3.3.10, 4.1.3.5
   H(+) + CoA + (3S)-3-hydroxy-3-methylglutaryl-CoA(5-) <=> acetoacetyl-CoA(4-) + H2O + acetyl-CoA(4-)  (intracellular)
   Genes: SP670_1820
   KEGG R01978

2. (S)-3-hydroxy-3-methylglutaryl-CoA acetoacetate-lyase (acetyl-CoA-forming) (MNXR2984_i), EC 4.1.3.4
   acetoacetate + acetyl-CoA(4-) <=> (3S)-3-hydroxy-3-methylglutaryl-CoA(5-)  (intracellular)
   KEGG R01360